One subsystem of M_Bacteroides_ovatus_ATCC_8483 (IdunBurgos/SteadierCom-Case-Studies), a genome-scale metabolic model of Bacteroides ovatus ATCC 8483: 19 reactions and 28 genes.
The model file names no subsystems; reactions are grouped by the subsystem or pathway that their identifiers have in BiGG, VMH, KEGG or MetaCyc, so a group may be only a fragment of its pathway.

1. 6-phospho-beta-glucosidase, EC 3.2.1.86
   H2O + Salicin 6-phosphate -> 2-(Hydroxymethyl)phenol + D-Glucose 6-phosphate  (cytoplasm)

2. Glucose-6-Phosphate Isomerase, EC 5.3.1.9
   D-Glucose 6-phosphate <-> D-Fructose 6-phosphate  (cytoplasm)
   Genes: 411476.11.2718_27.peg

3. beta-D-Glucose 6-phosphate ketol-isomerase, EC 5.3.1.9
   beta-D-glucose 6-phosphate <-> D-Fructose 6-phosphate  (cytoplasm)
   Genes: 411476.11.peg.2718

4. Phosphofructokinase, EC 2.7.1.11
   ATP + D-Fructose 6-phosphate -> ADP + D-Fructose 1,6-bisphosphate + H+  (cytoplasm)
   Genes: 411476.11.1876_22.peg or 411476.11.2161_22.peg

5. Fructose-Bisphosphate Aldolase, EC 4.1.2.13
   D-Fructose 1,6-bisphosphate <-> Dihydroxyacetone phosphate + Glyceraldehyde 3-phosphate  (cytoplasm)
   Genes: 411476.11.3731_4.peg or 411476.11.3788_5.peg

6. Triose-Phosphate Isomerase, EC 5.3.1.1
   Dihydroxyacetone phosphate <-> Glyceraldehyde 3-phosphate  (cytoplasm)
   Genes: 411476.11.1412_45.peg or 411476.11.1413_45.peg

7. Glyceraldehyde-3-Phosphate Dehydrogenase, EC 1.2.1.12, 1.2.1.59
   Glyceraldehyde 3-phosphate + NAD+ + phosphate <-> 3-Phospho-D-glyceroyl phosphate + H+ + NADH  (cytoplasm)
   Genes: 411476.11.4331_11.peg

8. Phosphoglycerate Kinase, EC 2.7.2.3
   3-Phospho-D-glycerate + ATP <-> 3-Phospho-D-glyceroyl phosphate + ADP  (cytoplasm)
   Genes: 411476.11.3768_30.peg

9. Fructose-Bisphosphatase, EC 3.1.3.11
   D-Fructose 1,6-bisphosphate + H2O -> D-Fructose 6-phosphate + phosphate  (cytoplasm)
   Genes: 411476.11.1840_9.peg

10. Pyrophosphate--fructose 6-phosphate 1-phosphotransferase, beta subunit (EC 2.7.1.90)
   D-Fructose 6-phosphate + Diphosphate -> D-Fructose 1,6-bisphosphate + H+ + phosphate  (cytoplasm)
   Genes: 411476.11.1520_26.peg

11. Enolase, EC 4.2.1.11
   D-Glycerate 2-phosphate <-> H2O + Phosphoenolpyruvate  (cytoplasm)
   Genes: 411476.11.4567_3.peg

12. Pyruvate Kinase, EC 2.7.1.40
   ADP + H+ + Phosphoenolpyruvate -> ATP + Pyruvate  (cytoplasm)
   Genes: 411476.11.828_36.peg

13. aldose 1-epimerase (glucose), reversible, EC 5.1.3.3
   beta D-glucose <-> D-glucose  (cytoplasm)
   Genes: 411476.11.peg.1581 or 411476.11.peg.1585 or 411476.11.peg.2824

14. Hexokinase (D-Glucose:ATP), EC 2.7.1.1, 2.7.1.2
   ATP + D-glucose -> ADP + D-Glucose 6-phosphate + H+  (cytoplasm)
   Genes: 411476.11.peg.2499 or 411476.11.peg.2734 or 411476.11.peg.4656 or 411476.11.peg.541

15. glycine-cleavage complex, EC 1.8.1.4
   Dihydrolipolprotein + NAD+ -> H+ + Lipoylprotein + NADH  (cytoplasm)
   Genes: 411476.11.peg.2436 or (411476.11.peg.3437 and 411476.11.peg.568) or 411476.11.peg.568

16. ATPD-glucose 6-phosphotransferase, EC 2.7.1.1
   ATP + beta D-glucose -> ADP + beta-D-glucose 6-phosphate + H+  (cytoplasm)
   Genes: 411476.11.peg.2499 or 411476.11.peg.2734 or 411476.11.peg.4656 or 411476.11.peg.541

17. phosphoglucomutase, EC 5.4.2.2
   beta D-Glucose 1-phosphate <-> beta-D-glucose 6-phosphate  (cytoplasm)
   Genes: 411476.11.peg.2715

18. pyruvate dehydrogenase (dihydrolipoamide dehydrogenase), EC 1.8.1.4
   dihydrolipoamide + NAD+ -> H+ + lipoamide + NADH  (cytoplasm)
   Genes: 411476.11.peg.1522 or 411476.11.peg.2436 or 411476.11.peg.3649

19. Phosphoglycerate Mutase, EC 5.4.2.1, 5.4.2.11, 5.4.2.12
   D-Glycerate 2-phosphate <-> 3-Phospho-D-glycerate  (cytoplasm)
   Genes: 411476.11.3732_33.peg

Subsystem: Glycolysis / Gluconeogenesis